# De Novo Triacylglycerol Biosynthesis TG(21:0/i-16:0/a-13:0) (SMP0035791, PW036693)

Organism: Homo sapiens
Category: Metabolic

## Description
A triglyceride (TG, triacylglycerol, TAG, or triacylglyceride) is an ester derived from glycerol and three fatty acids. Triglycerides are the main constituents of body fat in humans and other animals, as well as vegetable fat. They are also present in the blood to enable the bidirectional transference of adipose fat and blood glucose from the liver, and are a major component of human skin oils. (Wikipedia) De novo biosynthesis of triglycerides is also known as the phosphatidic acid pathway, and it is mainly associated with the liver and adipose tissue. All membrane-localized enzymes are coloured dark green in the image. First, dihydroxyacetone phosphate (or glycerone phosphate) from glycolysis is used by the cytosolic enzyme glycerol-3-phosphate dehydrogenase [NAD(+)] to synthesize sn-glycerol 3-phosphate. Second, the mitochondrial outer membrane enzyme glycerol-3-phosphate acyltransferase esterifies an acyl-group to the sn-1 position of sn-glycerol 3-phosphate to form 1-acyl-sn-glycerol 3-phosphate (lysophosphatidic acid or LPA). The next three steps are localized to the endoplasmic reticulum membrane. The enzyme 1-acyl-sn-glycerol-3-phosphate acyltransferase converts LPA into phosphatidic acid (1,2-diacyl-sn-glycerol 3-phosphate) by esterifying an acyl-group to the sn-2 position of the glycerol backbone. Next, magnesium-dependent phosphatidate phosphatase catalyzes the conversion of phosphatidic acid into diacylglycerol. Last, the enzyme diacylglycerol O-acyltransferase synthesizes triacylglycerol from diacylglycerol and a fatty acyl-CoA.

## Reactions and transport
1. NADH + Dihydroxyacetone phosphate + Hydrogen Ion => NAD + Glycerol 3-phosphate; catalysed by Glycerol-3-phosphate dehydrogenase [NAD(+)], cytoplasmic (GPD1)
2. Heneicosanoyl-CoA + Glycerol 3-phosphate => Coenzyme A + LPA(21:0/0:0); catalysed by Glycerol-3-phosphate acyltransferase 1, mitochondrial (GPAM)
3. Isohexadecanoyl-CoA + LPA(21:0/0:0) => Coenzyme A + PA(21:0/i-16:0); catalysed by 1-acyl-sn-glycerol-3-phosphate acyltransferase alpha (AGPAT1)
4. Water + PA(21:0/i-16:0) => DG(21:0/i-16:0/0:0) + Phosphate; catalysed by Phosphatidate phosphatase LPIN1 (LPIN1)
5. DG(21:0/i-16:0/0:0) + Anteisotridecanoyl-CoA => Coenzyme A + TG(21:0/i-16:0/a-13:0); catalysed by Diacylglycerol O-acyltransferase 1 (DGAT1)

## Linked pathways
Glycolysis via Dihydroxyacetone phosphate

## Proteins
Glycerol-3-phosphate acyltransferase 1, mitochondrial (GPAM, Q9HCL2); Glycerol-3-phosphate dehydrogenase [NAD(+)], cytoplasmic (GPD1, P21695); 1-acyl-sn-glycerol-3-phosphate acyltransferase alpha (AGPAT1, Q99943); Diacylglycerol O-acyltransferase 1 (DGAT1, O75907); Phosphatidate phosphatase LPIN1 (LPIN1, Q14693)

## Metabolites
Anteisotridecanoyl-CoA; Coenzyme A; DG(21:0/i-16:0/0:0); Dihydroxyacetone phosphate; Glycerol 3-phosphate; Heneicosanoyl-CoA; Hydrogen Ion; Isohexadecanoyl-CoA; LPA(21:0/0:0); NAD; NADH; PA(21:0/i-16:0); Phosphate; TG(21:0/i-16:0/a-13:0); Water

## References
PMID 18238778, PMID 21873652, PMID 16214399, PMID 8944226, PMID 24549054, PMID 7772607, PMID 14702039, PMID 17974005